Vitamin B12 metabolism in Helicobacter pylori HP250BSi
Subsystem of AGORA2 Helicobacter pylori HP250BSi, a genome-scale metabolic model of Helicobacter pylori HP250BSi, version 2.01. It holds 10 reactions.
Reactions are grouped by the subsystem they have in other AGORA2 strains.

- ATP + Cobinamide + H+ ⇌ Adenosyl cobinamide + triphosphate(5-) in the cytoplasm. Cobinamide adenyltransferase (EC 2.5.1.17), no gene assigned.
- Adenosyl cobinamide + ATP → Adenosyl cobinamide phosphate + ADP + H+ in the cytoplasm. Adenosyl cobinamide kinase (EC 2.7.1.156), no gene assigned.
- Adenosyl cobinamide phosphate + GTP + H+ → Adenosine-GDP-cobinamide + Diphosphate in the cytoplasm. Adenosyl cobinamide phosphate guanyltransferase (EC 2.7.1.156), no gene assigned.
- Adenosine-GDP-cobinamide + N1-(alpha-D-ribosyl)-5,6-dimethylbenzimidazole → Adenosylcobalamin + GMP + H+ in the cytoplasm. Adenosylcobalamin 5-phosphate synthase (EC 3.1.3.73), no gene assigned.
- 2 S-Adenosyl-L-methionine + Coproporphyrinogen III → 2 CO2 + 2 5-Deoxyadenosine + 2 L-methionine + Protoporphyrinogen IX in the cytoplasm. Oxygen Independent coproporphyrinogen-III oxidase (EC 1.3.99.22), no gene assigned.
- 3 Fumarate + Protoporphyrinogen IX → Protoporphyrin + 3 Succinate in the cytoplasm. protoporphyrinogen oxidase (anaerobic) (EC 1.3.3.4), no gene assigned.
- N1-(5-Phospho-alpha-D-ribosyl)-5,6-dimethylbenzimidazole + H2O → phosphate + N1-(alpha-D-ribosyl)-5,6-dimethylbenzimidazole in the cytoplasm. alpha-ribazole 5-phosphate phosphatase (EC 3.1.3.-), no gene assigned.
- 2 S-Adenosyl-L-methionine + Uroporphyrinogen III → 2 S-Adenosyl-L-homocysteine + dihydrosirohydrochlorin + H+ in the cytoplasm. uroporphyrinogen methyltransferase (EC 2.1.1.107), no gene assigned.
- dihydrosirohydrochlorin + NAD+ → H+ + NADH + sirohydrochlorin in the cytoplasm. sirohydrochlorin dehydrogenase (NAD) (EC 1.3.1.76, 2.1.1.107), no gene assigned.
- Fe2+ + sirohydrochlorin → 3 H+ + Siroheme in the cytoplasm. sirohydrochlorin ferrochelatase (EC 2.1.1.107, 1.3.1.76, 4.99.1.4), no gene assigned.